AGORA2 Streptococcus pneumoniae SP6 BS73, a genome-scale metabolic model of Streptococcus pneumoniae SP6 BS73: subsystems with one or two reactions

Benzoate degradation
- 2-Hydroxymuconate ⇌ 4-Oxalocrotonate in the cytosol. 4-oxalocrotonate tautomerase (EC 5.3.2.6), encoded by CGSSP6BS73_RS16695.

Butanoate metabolism
- (S)-2-Acetolactate + H+ → (R)-Acetoin + CO2 in the cytosol. acetolactate decarboxylase (EC 4.1.1.5), encoded by CGSSP6BS73_RS20865.
- (R)-Acetoin + CoA + NAD+ ⇌ Acetaldehyde + Acetyl-CoA + H+ + NADH in the cytosol. acetoin dehydrogenase complex (EC 2.3.1.190), encoded by unknown gene and CGSSP6BS73_RS19630 and CGSSP6BS73_RS19635 and CGSSP6BS73_RS19645.

Fatty acid oxidation
- acyl carrier protein + Acetyl-CoA ⇌ Acetyl-ACP + CoA in the cytosol. Acetyl Coenzyme A Acp Transacylase (EC 2.3.1.38), encoded by CGSSP6BS73_RS15405 and CGSSP6BS73_RS15430.
- acyl carrier protein + Malonyl-CoA ⇌ CoA + Malonyl-[acyl-carrier protein] in the cytosol. Malonyl Coenzyme A-Acp Transacylase (EC 2.3.1.85), encoded by CGSSP6BS73_RS15420.

Ascorbate and aldarate metabolism
- L-ascorbate-6-phosphate + H2O → 3-keto-L-gulonate-6-phosphate + H+ in the cytosol. L-ascorbate 6-phosphate lactonase (EC 3.1.1.-), encoded by CGSSP6BS73_RS21600.

Biotin metabolism
- Holocarboxylase (biotin covalent bound to Lys residue of apoC) + ATP + Bicarbonate → ADP + Carboxybiotin-carboxyl-carrier protein + H+ + phosphate in the cytosol. biotin-carboxyl-carrier-protein:carbon-dioxide ligase (ADP-forming), encoded by unknown gene and CGSSP6BS73_RS15435 and unknown gene and CGSSP6BS73_RS24335.

Citric acid cycle
- Fumarate + Menaquinol 8 → Menaquinone 8 + Succinate in the cytosol. fumarate reductase (EC 1.3.99.1), no gene assigned.
- 2-Demethylmenaquinol 8 + Fumarate → 2-Demethylmenaquinone 8 + Succinate in the cytosol. fumarate reductase (EC 1.3.99.1), no gene assigned.

Nucleotide sugar metabolism
- dTTP + D-Glucose 1-phosphate + H+ → dTDP-glucose(2-) + Diphosphate in the cytosol. Glucose-1-Phosphate Thymidylyltransferase (EC 2.7.7.24), encoded by CGSSP6BS73_RS15155.
- dTDP-glucose(2-) → dTDP-4-dehydro-6-deoxy-alpha-D-glucose(2-) + H2O in the cytosol. DTDPglucose 4, 6-Dehydratase (EC 4.2.1.46), encoded by CGSSP6BS73_RS15165.

Lipopolysaccharide biosynthesis
- phosphate + Sucrose ⇌ D-Fructose + D-Glucose 1-phosphate in the cytosol. Glucosyltransferase IV, reversible (EC 2.4.1.-), encoded by CGSSP6BS73_RS24305.
- dTDP-4-dehydro-6-deoxy-L-mannose(2-) + H+ + NADPH ⇌ dTDP-L-rhamnose + NADP+ in the cytosol. dTDP-4-dehydrorhamnose reductase, reversible (EC 1.1.1.133), encoded by CGSSP6BS73_RS15170.

tRNA Charging
- L-Glutamyl-tRNA(Glu) + H+ + NADPH → L-Glutamate 1-semialdehyde + NADP+ + tRNA (Glu) in the cytosol. glutamyl-tRNA reductase (EC 1.2.1.70), no gene assigned.
- ATP + L-glutamate + tRNA (Glu) → AMP + L-Glutamyl-tRNA(Glu) + Diphosphate in the cytosol. Glutamyl-tRNA synthetase (EC 6.1.1.17), encoded by CGSSP6BS73_RS22290.

Miscellaneous
- CO2 + H2O ⇌ H+ + Bicarbonate in the cytosol. Carboxylic Acid Dissociation (EC 4.2.1.1), encoded by CGSSP6BS73_RS13515.

Biosynthesis of siderophore group nonribosomal peptides
- H2O + Isochorismate → 2,3-Dihydro-2,3-dihydroxybenzoate + Pyruvate in the cytosol. isochorismatase (EC 3.3.2.1), encoded by CGSSP6BS73_RS20480.

Glyoxylate and dicarboxylate metabolism
- 2-phosphonatoglycolate(3-) + H2O → glycolate + phosphate in the cytosol. Phosphoglycolate Phosphatase (EC 3.1.3.18), encoded by CGSSP6BS73_RS13900.

Oxidative phosphorylation
- H2O + Diphosphate → H+ + 2 phosphate in the cytosol. Inorganic Diphosphatase (EC 3.6.1.1), encoded by CGSSP6BS73_RS17110.

Lipoate metabolism
- ATP + Lipoate ⇌ lipoyl-AMP(1-) + Diphosphate in the cytosol. RE1944 (EC 2.3.1.65), encoded by CGSSP6BS73_RS19625.

ROS detoxification
- 2 H+ + 2 superoxide → Hydrogen peroxide + O2 in the cytosol. Superoxide Dismutase (EC 1.15.1.1), encoded by CGSSP6BS73_RS22170.
- Hydrogen peroxide + Reduced thioredoxin → 2 H2O + Oxidized thioredoxin in the cytosol. hydrogen peroxide reductase (thioredoxin) (EC 1.11.1.7), encoded by CGSSP6BS73_RS14855 or CGSSP6BS73_RS24375.

Others
- H2O + Peptide-L-methionine + Oxidized thioredoxin ⇌ Peptide-L-methionine (R)-S-oxide + Reduced thioredoxin in the cytosol. Peptide-methionine thioredoxin-disulfide S-oxidoreductase, encoded by CGSSP6BS73_RS20705 or CGSSP6BS73_RS18985.

Sulfur metabolism
- H+ + NADPH + Oxidized thioredoxin ⇌ NADP+ + Reduced thioredoxin in the cytosol. Thioredoxin reductase (EC 1.8.1.9), encoded by CGSSP6BS73_RS24040 or CGSSP6BS73_RS17270 or CGSSP6BS73_RS14860 or CGSSP6BS73_RS23695.

Methane metabolism
- formaldehyde + D-xylulose 5-phosphate(2-) ⇌ glycerone + Glyceraldehyde 3-phosphate in the cytosol. D-Xylulose-5-phosphate:formaldehyde glycolaldehydetransferase, no gene assigned.

Unassigned
- ATP + D-glycerate → 3-Phospho-D-glycerate + ADP + H+ in the cytosol. ATP:(R)-Glycerate 3-Phosphotransferase Ec:2.7.1.31, encoded by CGSSP6BS73_RS18485 or CGSSP6BS73_RS23055 or CGSSP6BS73_RS20540 or CGSSP6BS73_RS19560.